Glutathione metabolism in Escherichia coli O104 H4 str 11 4632 C2
Subsystem of AGORA2 Escherichia coli O104 H4 str 11 4632 C2, a genome-scale metabolic model of Escherichia coli O104 H4 str 11 4632 C2, version 2.01. It holds 12 reactions and 24 genes.

1. Alanyl Aminopeptidase (Cys-Gly), EC 3.4.11.1, 3.4.11.2, 3.4.11.23, 3.4.13.-, 3.4.13.18
   L-cysteinylglycine + Water -> L-cysteine + Glycine  (cytosol)
   Genes: (EULG_RS16425 or WP_001018194.1) or EULG_RS17930 or EULG_RS03625 or EULG_RS12460 or EULG_RS15955 or EULG_RS12985 or (WP_000133582.1 or EULG_RS02970) or (EULG_RS17570 or EULG_RS12985)

2. Gamma-Glutamylcysteine Synthetase, EC 6.3.2.2
   ATP + L-cysteine + L-glutamate -> ADP + gamma-L-Glutamyl-L-cysteine + proton + hydrogenphosphate  (cytosol)
   Genes: WP_000611800.1 or WP_001130707.1 or EULG_RS02290

3. Glutathione Synthetase, EC 6.3.2.3
   ATP + gamma-L-Glutamyl-L-cysteine + Glycine -> ADP + Reduced glutathione + proton + hydrogenphosphate  (cytosol)
   Genes: WP_000593273.1 or EULG_RS00935

4. Glutathione: 15-HPETE oxidoreductase
   15(S)-HPETE(1-) + 2 Reduced glutathione <-> Oxidized glutathione + Water + (15S)-15-Hydroxy-5,8,11-cis-13-trans-eicosatetraenoate  (cytosol)
   Genes: WP_001154183.1 or EULG_RS07680

5. glutathione disulfide reductase, EC 1.8.1.7
   2 Reduced glutathione + Nicotinamide adenine dinucleotide phosphate <-> Oxidized glutathione + proton + Nicotinamide adenine dinucleotide phosphate - reduced  (cytosol)
   Genes: EULG_RS22185 or WP_000160808.1

6. Glutathione Peroxidase, EC 1.11.1.9
   2 Reduced glutathione + Hydrogen peroxide -> Oxidized glutathione + 2 Water  (cytosol)
   Genes: (EULG_RS07680 or WP_001154183.1) or (EULG_RS07680 or WP_001154183.1)

7. Glutathione:poly(4-glutamyl-cysteinyl)glycine 4-glutamylcysteinyltransferase
   (gamma-Glutamylcysteine)n-glycine + Reduced glutathione <-> [Glu(-Cys)]n+1-Gly + Glycine  (cytosol)
   Genes: WP_000595090.1

8. 5-Oxoproline Amidohydrolase (ATP-Hydrolysing) (Ir), EC 3.5.2.9
   5-oxoprolinate + ATP + 2 Water -> ADP + L-glutamate + proton + hydrogenphosphate  (cytosol)
   Genes: WP_000105559.1 or EULG_RS00980

9. (5-Glutamyl)-peptide:amino-acid 5-glutamyltransferase, EC 2.3.2.2
   L-3-Cyanoalanine + L-glutamate + proton <-> gamma-Glutamyl-beta-cyanoalanine + Water  (cytosol)
   Genes: EULG_RS22575

10. (5-Glutamyl)-peptide:amino-acid 5-glutamyltransferase, EC 2.3.2.2
   L-3-Cyanoalanine + L-glutamate + 2 proton -> gamma-Glutamyl-3-aminopropiononitrile + Carbon dioxide + Water  (cytosol)
   Genes: EULG_RS22575

11. Gamma-glutamyltransferase, EC 2.3.2.2
   L-cysteinylglycine + L-glutamate -> Reduced glutathione + Water  (cytosol)
   Genes: EULG_RS22575

12. trypanothione:hydroperoxide oxidoreductase
   N1,N8-Bis(glutathionyl)spermidine + Hydroperoxide <-> Water + ROH + Trypanothione disulfide  (cytosol)
   Genes: WP_001068682.1